One subsystem of iML1515_trimmed (MathCancer/PhysiCell), a genome-scale metabolic model of Escherichia coli str. K-12 substr. MG1655: 38 reactions and 40 genes.
The model file names no subsystems; reactions are grouped by the subsystem or pathway that their identifiers have in BiGG, VMH, KEGG or MetaCyc, so a group may be only a fragment of its pathway.

- D-Alanyl-D-alanine + H2O → 2 D-Alanine in the cytosol. D-alanine-D-alanine dipeptidase (EC 3.4.13.22), encoded by ddpX.
- H2O + Two disacharide linked murein units, pentapeptide crosslinked tetrapeptide (A2pm->D-ala) (middle of chain) → Two linked disacharide pentapeptide and tetrapeptide murein units (uncrosslinked, middle of chain) in the periplasm. Murein D,D-endopeptidase (murein5px4p) (periplasm), encoded by dacB or mepA or pbpG or mepS or ampH or mepH or mepM.
- H2O + Three disacharide linked murein units (tetrapeptide crosslinked tetrapeptide (A2pm->D-ala) & tetrapeptide corsslinked tetrapeptide (A2pm->D-ala)) (middle of chain) → Three disacharide linked murein units (tetrapeptide crosslinked tetrapeptide (A2pm->D-ala), one uncrosslinked tetrapaptide) (middle of chain) in the periplasm. Murein D,D-endopeptidase (murein4px4px4p) (periplasm), encoded by dacB or mepA or pbpG or ampH or mepS or mepH or mepM.
- Three disacharide linked murein units (tetrapeptide crosslinked tetrapeptide (A2pm->D-ala), one uncrosslinked tetrapaptide) (middle of chain) → N-Acetyl-D-glucosamine(anhydrous)N-Acetylmuramyl-tetrapeptide + Two disacharide linked murein units, tetrapeptide corsslinked tetrapeptide (A2pm->D-ala) (middle of chain) in the periplasm. Murein lytic transglycosylase (murein4px4p4p) (periplasm), encoded by slt or mltA or mltB or emtA or mltC or mltF or mltD or mltG.
- N-Acetyl-D-glucosamine(anhydrous)N-Acetylmuramyl-tetrapeptide [periplasm] + H+ [periplasm] → N-Acetyl-D-glucosamine(anhydrous)N-Acetylmuramyl-tetrapeptide [cytosol] + H+ [cytosol]. GlcNAc-anhMurNAc tetrapeptide transport in via proton symport (periplasm), encoded by ampG.
- N-Acetyl-D-glucosamine(anhydrous)N-Acetylmuramyl-tetrapeptide + H2O → L-alanine-D-glutamate-meso-2,6-diaminoheptanedioate-D-alanine + N-Acetyl-D-glucosamine(anhydrous)N-Acetylmuramic acid in the cytosol. N-Acetyl-D-glucosamine(anhydrous)N-Acetylmuramyl-tetrapeptide amidase, encoded by ampD.
- L-alanine-D-glutamate-meso-2,6-diaminoheptanedioate-D-alanine + H2O → L-alanine-D-glutamate-meso-2,6-diaminoheptanedioate + D-Alanine in the cytosol. Tetrapeptide L,D-carboxypeptidase, encoded by ldcA.
- L-alanine-D-glutamate-meso-2,6-diaminoheptanedioate + H2O → Meso-2,6-Diaminoheptanedioate + L-alanine-D-glutamate in the cytosol. L-alanyl-gamma-D-glutamyl-meso-diaminopimelate hydrolase, encoded by mpaA.
- L-alanine-D-glutamate ⇌ L-alanine-L-glutamate in the cytosol. L-alanyl-gamma-glutamate epimerase (EC 5.1.1.20), encoded by ycjG.
- L-alanine-L-glutamate + H2O → L-Alanine + L-Glutamate in the cytosol. L-alanyl-gamma-L-glutamate peptidase (EC 3.4.13.18), encoded by pepD.
- L-alanine-D-glutamate-meso-2,6-diaminoheptanedioate + ATP + UDP-N-acetylmuramate → ADP + H+ + Phosphate + UDP-N-acetylmuramoyl-L-alanyl-D-gamma-glutamyl-meso-2,6-diaminopimelate in the cytosol. UDP-N-acetylmuramate:L-alanyl-gamma-D-glutamyl-meso-diaminopimelate ligase, encoded by mpl.
- L-alanine-D-glutamate-meso-2,6-diaminoheptanedioate-D-alanine + ATP + UDP-N-acetylmuramate → ADP + H+ + Phosphate + UDP-N-acetylmuramoyl-L-alanyl-D-gamma-glutamyl-meso-2,6-diaminopimelate-D-alanine in the cytosol. UDP-N-acetylmuramate:L-alanyl-gamma-D-glutamyl-meso-diaminopimelate-D-alanine ligase, encoded by mpl.
- H2O + UDP-N-acetylmuramoyl-L-alanyl-D-gamma-glutamyl-meso-2,6-diaminopimelate-D-alanine → D-Alanine + UDP-N-acetylmuramoyl-L-alanyl-D-gamma-glutamyl-meso-2,6-diaminopimelate in the cytosol. UDP-N-acetylmuramoyl-L-alanyl-D-gamma-glutamyl-meso-2,6-diaminopimelate-D-alanine L,D-carboxypeptidase, encoded by ldcA.
- N-Acetyl-D-glucosamine(anhydrous)N-Acetylmuramic acid + H2O → N-Acetyl-D-glucosamine + 1,6-anhydrous-N-Acetylmuramate in the cytosol. N-Acetyl-D-glucosamine(anhydrous)N-Acetylmuramyl beta -1,4-N-acetylglucosaminidase, encoded by nagZ.
- N-Acetyl-D-glucosamine + ATP → N-Acetyl-D-glucosamine 6-phosphate + ADP + H+ in the cytosol. N-acetylglucosamine kinase (EC 2.7.1.59), encoded by nagK.
- 1,6-anhydrous-N-Acetylmuramate + ATP + H2O → N-acetylmuramate 6-phosphate + ADP + H+ in the cytosol. 1,6-anhydrous-N-Acetylmuramate kinase, encoded by anmK.
- N-Acetyl-D-glucosamine(anhydrous)N-Acetylmuramyl-tetrapeptide + H2O → D-Alanine + N-Acetyl-D-glucosamine(anhydrous)N-Acetylmuramyl-tripeptide in the cytosol. N-Acetyl-D-glucosamine(anhydrous)N-Acetylmuramyl-tetrapeptide L,D-carboxypeptidase, encoded by ldcA.
- N-Acetyl-D-glucosamine(anhydrous)N-Acetylmuramyl-tripeptide + H2O → L-alanine-D-glutamate-meso-2,6-diaminoheptanedioate + N-Acetyl-D-glucosamine(anhydrous)N-Acetylmuramic acid in the cytosol. N-Acetyl-D-glucosamine(anhydrous)N-Acetylmuramyl-tripeptide amidase, encoded by ampD.
- N-Acetyl-D-glucosamine(anhydrous)N-Acetylmuramyl-tripeptide + H2O → N-Acetyl-D-glucosamine + 1,6-anhydrous-N-Acetylmuramyl-tripeptide in the cytosol. N-Acetyl-D-glucosamine(anhydrous)N-Acetylmuramyl-tripeptide beta -1,4-N-acetylglucosaminidase, encoded by nagZ.
- 1,6-anhydrous-N-Acetylmuramyl-tripeptide + H2O → L-alanine-D-glutamate-meso-2,6-diaminoheptanedioate + 1,6-anhydrous-N-Acetylmuramate in the cytosol. Anhydrous-N-Acetylmuramyl-tripeptide amidase, encoded by ampD.
- N-Acetyl-D-glucosamine(anhydrous)N-Acetylmuramyl-tetrapeptide + H2O → N-Acetyl-D-glucosamine + 1,6-anhydrous-N-Acetylmuramyl-tetrapeptide in the cytosol. N-Acetyl-D-glucosamine(anhydrous)N-Acetylmuramyl-tetrapeptide beta -1,4-N-acetylglucosaminidase, encoded by nagZ.
- 1,6-anhydrous-N-Acetylmuramyl-tetrapeptide + H2O → D-Alanine + 1,6-anhydrous-N-Acetylmuramyl-tripeptide in the cytosol. Anhydrous-N-Acetylmuramyl-tetrapeptide L,D-carboxypeptidase, encoded by ldcA.
- 1,6-anhydrous-N-Acetylmuramyl-tetrapeptide + H2O → L-alanine-D-glutamate-meso-2,6-diaminoheptanedioate-D-alanine + 1,6-anhydrous-N-Acetylmuramate in the cytosol. Anhydrous-N-Acetylmuramyl-tetrapeptide amidase, encoded by ampD.
- N-Acetyl-D-glucosamine(anhydrous)N-Acetylmuramyl-tetrapeptide + H2O → L-alanine-D-glutamate-meso-2,6-diaminoheptanedioate-D-alanine + N-Acetyl-D-glucosamine(anhydrous)N-Acetylmuramic acid in the periplasm. N-Acetyl-D-glucosamine(anhydrous)N-Acetylmuramyl-tetrapeptide amidase (periplasm), encoded by amiC or amiB or amiA or amiD.
- L-alanine-D-glutamate-meso-2,6-diaminoheptanedioate-D-alanine [periplasm] + ATP [cytosol] + H2O [cytosol] → L-alanine-D-glutamate-meso-2,6-diaminoheptanedioate-D-alanine [cytosol] + ADP [cytosol] + H+ [cytosol] + Phosphate [cytosol]. Tetrapeptide (LalaDgluMdapDala) transport via ABC system (periplasm), encoded by (oppA and oppF and oppB and oppC and oppD) or (yejA and yejF and yejB and yejE).
- L-alanine-D-glutamate-meso-2,6-diaminoheptanedioate-D-alanine + H2O → L-alanine-D-glutamate-meso-2,6-diaminoheptanedioate + D-Alanine in the periplasm. Tetrapeptide L,D-carboxypeptidase (periplasm), encoded by mepS.
- L-alanine-D-glutamate-meso-2,6-diaminoheptanedioate [periplasm] + ATP [cytosol] + H2O [cytosol] → L-alanine-D-glutamate-meso-2,6-diaminoheptanedioate [cytosol] + ADP [cytosol] + H+ [cytosol] + Phosphate [cytosol]. Tripeptide (LalaDgluMdap) transport via ABC system (periplasm), encoded by (oppC and oppF and oppB and mppA and oppD) or (yejA and yejF and yejB and yejE) or (oppC and oppF and oppD and oppB and oppA).
- N-Acetyl-D-glucosamine(anhydrous)N-Acetylmuramic acid [periplasm] + H+ [periplasm] → N-Acetyl-D-glucosamine(anhydrous)N-Acetylmuramic acid [cytosol] + H+ [cytosol]. GlcNAc-anhMurNAc transport in via proton symport (periplasm), encoded by ampG.
- N-Acetyl-D-glucosamine(anhydrous)N-Acetylmuramyl-tetrapeptide + H2O → D-Alanine + N-Acetyl-D-glucosamine(anhydrous)N-Acetylmuramyl-tripeptide in the periplasm. N-Acetyl-D-glucosamine(anhydrous)N-Acetylmuramyl-tetrapeptide L,D-carboxypeptidase (periplasmic), encoded by mepS.
- N-Acetyl-D-glucosamine(anhydrous)N-Acetylmuramyl-tripeptide [periplasm] + H+ [periplasm] → N-Acetyl-D-glucosamine(anhydrous)N-Acetylmuramyl-tripeptide [cytosol] + H+ [cytosol]. GlcNAc-anhMurNAc tripeptide transport in via proton symport (periplasm), encoded by ampG.
- N-Acetyl-D-glucosamine(anhydrous)N-Acetylmuramyl-tripeptide + H2O → L-alanine-D-glutamate-meso-2,6-diaminoheptanedioate + N-Acetyl-D-glucosamine(anhydrous)N-Acetylmuramic acid in the periplasm. N-Acetyl-D-glucosamine(anhydrous)N-Acetylmuramyl-tripeptide amidase (periplasm), encoded by amiB or amiA or amiC or amiD.
- H2O + Two disacharide linked murein units, tetrapeptide corsslinked tetrapeptide (A2pm->D-ala) (middle of chain) → Two linked disacharide tetrapeptide murein units (uncrosslinked, middle of chain) in the periplasm. Murein D,D-endopeptidase (murein4px4p) (periplasm), encoded by dacB or mepA or pbpG or mepH or mepM or mepS or ampH.
- Two linked disacharide tetrapeptide murein units (uncrosslinked, middle of chain) → 2 N-Acetyl-D-glucosamine(anhydrous)N-Acetylmuramyl-tetrapeptide in the periplasm. Murein lytic transglycosylase (murein4p4p) (periplasm), encoded by mltC or slt or mltA or mltB or emtA or mltF or mltD or mltG.
- H2O + Two disacharide linked murein units, tripeptide crosslinked tetrapeptide (A2pm->D-ala) (middle of chain) → Two linked disacharide tetrapeptide and tripeptide murein units (uncrosslinked, middle of chain) in the periplasm. Murein D,D-endopeptidase (murein3px4p) (periplasm), encoded by dacB or mepA or pbpG or mepH or mepM or mepS or ampH.
- Two linked disacharide tetrapeptide and tripeptide murein units (uncrosslinked, middle of chain) → N-Acetyl-D-glucosamine(anhydrous)N-Acetylmuramyl-tripeptide + N-Acetyl-D-glucosamine(anhydrous)N-Acetylmuramyl-tetrapeptide in the periplasm. Murein lytic transglycosylase (murein4p3p) (periplasm), encoded by mltC or slt or mltA or mltB or emtA or mltF or mltD or mltG.
- H2O + Two disacharide linked murein units, tripeptide crosslinked tripeptide (A2pm->A2pm) (middle of chain) → Two linked disacharide tripeptide murein units (uncrosslinked, middle of chain) in the periplasm. Murein L,D-endopeptidase (murein3px3p) (periplasm), encoded by mepA.
- Two linked disacharide tripeptide murein units (uncrosslinked, middle of chain) → 2 N-Acetyl-D-glucosamine(anhydrous)N-Acetylmuramyl-tripeptide in the periplasm. Murein lytic transglycosylase (murein3p3p) (periplasm), encoded by slt or mltA or mltB or emtA or mltC or mltF or mltD or mltG.
- H2O + Two disacharide linked murein units, pentapeptide corsslinked tripeptide (A2pm->A2pm) (middle of chain) → Two linked disacharide pentapeptide and tripeptide murein units (uncrosslinked, middle of chain) in the periplasm. Murein L,D-endopeptidase (murein5px3p) (periplasm), encoded by mepA.

Subsystem: Murein Recycling